AGORA2 Pediococcus pentosaceus ATCC 25745: Butanoate metabolism
Organism: Pediococcus pentosaceus ATCC 25745
4 reactions and 7 genes.
Reactions are grouped by the subsystem they have in other AGORA2 strains.

1. acetolactate decarboxylase (ACLDC), EC 4.1.1.5
   (S)-2-Acetolactate + H+ => (R)-Acetoin + CO2  (cytoplasm)
   Genes: g.647.peg.1103

2. acetoin dehydrogenase complex (ACTNDH), EC 2.3.1.190
   (R)-Acetoin + CoA + NAD+ <=> Acetaldehyde + Acetyl-CoA + H+ + NADH  (cytoplasm)
   Genes: g.647.peg.514 and g.647.peg.986 and g.647.peg.102 and g.647.peg.625

3. R R butanediol dehydrogenase (BTDD_RR), EC 1.1.1.4
   R R 2 3 Butanediol + NAD+ <=> (R)-Acetoin + H+ + NADH  (cytoplasm)
   Genes: g.647.peg.541

4. succinate-semialdehyde dehydrogenase (NAD), reversible (SSALxr), EC 1.2.1.16, 1.2.1.24
   H2O + NAD+ + Succinic semialdehyde <=> 2 H+ + NADH + Succinate  (cytoplasm)
   Genes: g.647.peg.834

Genes: g.647.peg.1103, g.647.peg.514, g.647.peg.986, g.647.peg.102, g.647.peg.625, g.647.peg.541, g.647.peg.834